Lysine metabolism in Pseudomonas aeruginosa MRW44 1
Subsystem of AGORA2 Pseudomonas aeruginosa MRW44 1, a genome-scale metabolic model of Pseudomonas aeruginosa MRW44 1, version 2.01. It holds 25 reactions and 29 genes.
Reactions are grouped by the subsystem they have in other AGORA2 strains.

1. Delta1-piperideine-2-carboxylate reductase, EC 1.5.1.21
   L-pipecolic acid + NAD+ <=> 1-piperideine-2-carboxylate + H+ + NADH  (cytoplasm)
   Genes: A542_RS0107535

2. Delta1-piperideine-2-carboxylate reductase, EC 1.5.1.21
   L-pipecolic acid + NADP+ <=> 1-piperideine-2-carboxylate + H+ + NADPH  (cytoplasm)
   Genes: A542_RS0107535

3. Lysine biosynthesis AAA pathway 2/AcetylCoA to Lysine
   N2-Acetyl-L-aminoadipyl-delta-phosphate + NADPH => N2-Acetyl-L-aminoadipate semialdehyde + NADP+ + phosphate  (cytoplasm)
   Genes: WP_003111187.1 or A542_RS0103910 or A542_RS0124800

4. 5-Aminopentanamide amidohydrolase, EC 3.5.1.30
   5-Aminopentanamide + H2O => 5-Aminopentanoate + Ammonium  (cytoplasm)
   Genes: A542_RS0110985 or A542_RS0110985

5. 5-aminopentanoate:2-oxoglutarate aminotransferase, EC 2.6.1.48
   5-Aminopentanoate + 2-Oxoglutarate <=> L-glutamate + 5-Oxopentanoate  (cytoplasm)

6. succinyldiaminopimelate transaminase, EC 2.6.1.17
   2-Oxoglutarate + N-Succinyl-LL-2,6-diaminoheptanedioate <=> L-glutamate + N-Succinyl-2-L-amino-6-oxoheptanedioate  (cytoplasm)
   Genes: 1198629.3.2145_10.peg

7. glutarate-semialdehyde:NAD+ oxidoreductase, EC 1.2.1.20
   H2O + NAD+ + 5-Oxopentanoate <=> Glutarate + 2 H+ + NADH  (cytoplasm)
   Genes: A542_RS0122420

8. glutaryl-CoA synthetase, EC 6.2.1.6
   ATP + CoA + Glutarate => ADP + glutaryl-CoA(5-) + phosphate  (cytoplasm)

9. N2-(D-1-carboxylethyl)-L-lysine:NADP+ oxidoreductase (L-lysine-forming)
   H2O + Lysopine + NADP+ <=> H+ + L-lysine + NADPH + Pyruvate  (cytoplasm)
   Genes: A542_RS0123085 or WP_003114890.1

10. lysine decarboxylase, EC 4.1.1.18
   H+ + L-lysine => 1,5-Diaminopentane + CO2  (cytoplasm)
   Genes: WP_003095365.1 or A542_RS0112700

11. Cadaverine aminotranferase
   1,5-Diaminopentane + 2-Oxoglutarate => L-glutamate + H2O + H+ + Piperideine  (cytoplasm)

12. Piperideine dehydrogenase, EC 1.5.1
   2 H2O + NAD+ + Piperideine => 5-Aminopentanoate + H+ + NADH  (cytoplasm)

13. L-lysine:oxygen 6-oxidoreductase (deaminating)
   H2O + L-lysine + O2 => L-allysine + Hydrogen peroxide + Ammonium  (cytoplasm)
   Genes: WP_010895678.1 or A542_RS0107450

14. Lysine racemase
   L-lysine <=> D-lysine  (cytoplasm)
   Genes: A542_RS0112245 or A542_RS0104450 or A542_RS0102025

15. D-2,6-Diaminohexanoic acid 5,6-aminomutase
   D-lysine <=> 2,5-Diaminohexanoate  (cytoplasm)
   Genes: WP_003093150.1

16. 4-hydroxy-tetrahydrodipicolinate synthase
   L-Aspartate 4-semialdehyde + Pyruvate <=> 4-hydroxy-tetrahydrodipicolinate + H2O + H+  (cytoplasm)
   Genes: 1198629.3.1761.peg or 1198629.3.4347.peg

17. 4-hydroxy-tetrahydrodipicolinate reductase
   4-hydroxy-tetrahydrodipicolinate + H+ + NADH <=> H2O + NAD+ + 2,3,4,5-Tetrahydrodipicolinate  (cytoplasm)
   Genes: 1198629.3.5074.peg

18. tetrahydrodipicolinate succinylase, EC 2.3.1.117
   H2O + Succinyl-CoA + 2,3,4,5-Tetrahydrodipicolinate => CoA + N-Succinyl-2-L-amino-6-oxoheptanedioate  (cytoplasm)
   Genes: 1198629.3.2138.peg

19. N-acetyl-L,L-diaminopimelate deacetylase, EC 3.5.1.47
   H2O + N6-Acetyl-LL-2,6-diaminoheptanedioate <=> LL-2,6-Diaminoheptanedioate + Acetate  (cytoplasm)
   Genes: 1198629.3.508_17.peg

20. diaminopimelate epimerase, EC 5.1.1.7
   LL-2,6-Diaminoheptanedioate <=> meso-2,6-Diaminoheptanedioate  (cytoplasm)
   Genes: A542_RS0102485 or WP_003114344.1

21. diaminopimelate decarboxylase, EC 4.1.1.20
   meso-2,6-Diaminoheptanedioate + H+ => CO2 + L-lysine  (cytoplasm)
   Genes: 1198629.3.2747_22.peg or 1198629.3.5424_21.peg

22. HMR 6975, EC 2.1.1.43
   S-Adenosyl-L-methionine + Peptidyl-L-lysine => Protein N6-Methyl-L-Lysine + S-Adenosyl-L-homocysteine  (cytoplasm)
   Genes: A542_RS0103615

23. S-Adenosyl-L-Methionine:Cytochrome-C-L-Lysine N6-Methyltransferase, EC 2.1.1.43
   Protein N6-Methyl-L-Lysine + S-Adenosyl-L-methionine => Protein N6,N6-dimethyl-L-lysine + S-Adenosyl-L-homocysteine  (cytoplasm)
   Genes: A542_RS0103615

24. L-pipecolate oxidase (1.5.3.7)
   L-pipecolic acid + O2 => Hydrogen peroxide + H+ + 1-piperideine-6-carboxylate  (cytoplasm)
   Genes: A542_RS0108675

25. succinyl-diaminopimelate desuccinylase, EC 3.5.1.18
   H2O + N-Succinyl-LL-2,6-diaminoheptanedioate => LL-2,6-Diaminoheptanedioate + Succinate  (cytoplasm)
   Genes: 1198629.3.1598.peg